# Lipoic acid metabolism - Geminocystis sp. NIES-3709
KEGG pathway gen00785
Organism: Geminocystis sp. NIES-3709 (Prokaryotes > Bacteria > Cyanobacteriota > Geminocystis)
Derived from the reference map by orthology, which does not show that the pathway is active here.
Class: Metabolism > Metabolism of cofactors and vitamins

Pyruvate oxidation, pyruvate => acetyl-CoA (module M00307, complete in this genome):
Step 1: Pyruvate + Thiamin diphosphate => 2-(alpha-Hydroxyethyl)thiamine diphosphate. Pyruvate + Thiamin diphosphate <=> 2-(alpha-Hydroxyethyl)thiamine diphosphate + CO2 (R00014, EC 1.2.4.1). Catalysed by pyruvate dehydrogenase E1 component subunit alpha: GM3709_1602; pyruvate dehydrogenase E1 component subunit beta: GM3709_1104.
Step 2: 2-(alpha-Hydroxyethyl)thiamine diphosphate + Enzyme N6-(lipoyl)lysine <=> [Dihydrolipoyllysine-residue acetyltransferase] S-acetyldihydrolipoyllysine + Thiamin diphosphate (R03270, EC 1.2.4.1). Catalysed by pyruvate dehydrogenase E1 component subunit alpha: GM3709_1602; pyruvate dehydrogenase E1 component subunit beta: GM3709_1104.
Step 3: [Dihydrolipoyllysine-residue acetyltransferase] S-acetyldihydrolipoyllysine => Acetyl-CoA + Enzyme N6-(dihydrolipoyl)lysine. Acetyl-CoA + Enzyme N6-(dihydrolipoyl)lysine <=> CoA + [Dihydrolipoyllysine-residue acetyltransferase] S-acetyldihydrolipoyllysine (R02569, EC 2.3.1.12). Catalysed by pyruvate dehydrogenase E2 component (dihydrolipoyllysine-residue acetyltransferase): GM3709_1338.
* Alternative to steps 1-3: Pyruvate => Acetyl-CoA. Pyruvate + CoA + NAD+ <=> Acetyl-CoA + CO2 + NADH + H+ (R00209, EC 1.2.1.104). Catalysed by pyruvate dehydrogenase E1 component subunit alpha: GM3709_1602; pyruvate dehydrogenase E1 component subunit beta: GM3709_1104; dihydrolipoyl dehydrogenase: GM3709_2122; pyruvate dehydrogenase E2 component (dihydrolipoyllysine-residue acetyltransferase): GM3709_1338.
Step 4: Enzyme N6-(dihydrolipoyl)lysine <=> Enzyme N6-(lipoyl)lysine. Enzyme N6-(dihydrolipoyl)lysine + NAD+ <=> Enzyme N6-(lipoyl)lysine + NADH + H+ (R07618, EC 1.8.1.4). Catalysed by dihydrolipoyl dehydrogenase: GM3709_2122.

Lipoic acid biosynthesis, plants and bacteria, octanoyl-ACP => dihydrolipoyl-E2/H (module M00881, complete in this genome):
Step 1: Octanoyl-[acp] => [Lipoyl-carrier protein E2]-N6-octanoyl-L-lysine. Octanoyl-[acp] + Lipoyl-carrier protein E2 <=> [Lipoyl-carrier protein E2]-N6-octanoyl-L-lysine + Acyl-carrier protein (R12427, EC 2.3.1.181). Catalysed by lipoyl(octanoyl) transferase: GM3709_3006.
Step 2: [Lipoyl-carrier protein E2]-N6-octanoyl-L-lysine => Enzyme N6-(dihydrolipoyl)lysine. [Lipoyl-carrier protein E2]-N6-octanoyl-L-lysine + [Fe-S] cluster scaffold protein carrying a [4Fe-4S]2+ cluster + 2 S-Adenosyl-L-methionine + 2 Reduced [2Fe-2S] ferredoxin + 8 H+ <=> Enzyme N6-(dihydrolipoyl)lysine + [Fe-S] cluster scaffold protein + 2 Hydrogen sulfide + 4 Fe2+ + 2 L-Methionine + 2 5'-Deoxyadenosine + 2 Oxidized [2Fe-2S] ferredoxin (R12423, EC 2.8.1.8). Catalysed by lipoyl synthase: GM3709_813, GM3709_3535.
Step 3: From the substrate of step 1: Octanoyl-[acp] => [Glycine cleavage system H]-N6-octanoyl-L-lysine. Octanoyl-[acp] + Glycine cleavage system H <=> [Glycine cleavage system H]-N6-octanoyl-L-lysine + Acyl-carrier protein (R12428, EC 2.3.1.181). Catalysed by lipoyl(octanoyl) transferase: GM3709_3006.
Step 4: [Glycine cleavage system H]-N6-octanoyl-L-lysine => Dihydrolipoylprotein. [Glycine cleavage system H]-N6-octanoyl-L-lysine + [Fe-S] cluster scaffold protein carrying a [4Fe-4S]2+ cluster + 2 S-Adenosyl-L-methionine + 2 Reduced [2Fe-2S] ferredoxin + 8 H+ <=> Dihydrolipoylprotein + [Fe-S] cluster scaffold protein + 2 Hydrogen sulfide + 4 Fe2+ + 2 L-Methionine + 2 5'-Deoxyadenosine + 2 Oxidized [2Fe-2S] ferredoxin (R12424, EC 2.8.1.8). Catalysed by lipoyl synthase: GM3709_813, GM3709_3535.

Glycine cleavage system (module M00621, complete in this genome):
Step 1: Glycine + Lipoylprotein <=> [Protein]-S8-aminomethyldihydrolipoyllysine + CO2 (R03425, EC 1.4.4.2). Catalysed by glycine cleavage system P protein (glycine dehydrogenase): GM3709_595.
Step 2: [Protein]-S8-aminomethyldihydrolipoyllysine + Tetrahydrofolate <=> Dihydrolipoylprotein + 5,10-Methylenetetrahydrofolate + Ammonia (R04125, EC 2.1.2.10). Catalysed by glycine cleavage system T protein (aminomethyltransferase): GM3709_1293.
Step 3: Dihydrolipoylprotein <=> Lipoylprotein. Dihydrolipoylprotein + NAD+ <=> Lipoylprotein + NADH + H+ (R03815, EC 1.8.1.4). Catalysed by dihydrolipoyl dehydrogenase: GM3709_2122.
Step 4: From the substrate of step 2: Glycine + Tetrahydrofolate => Ammonia + 5,10-Methylenetetrahydrofolate. Glycine + Tetrahydrofolate + NAD+ <=> 5,10-Methylenetetrahydrofolate + Ammonia + CO2 + NADH + H+ (R01221, EC 1.4.1.27). Catalysed by glycine cleavage system P protein (glycine dehydrogenase): GM3709_595; dihydrolipoyl dehydrogenase: GM3709_2122; glycine cleavage system T protein (aminomethyltransferase): GM3709_1293; glycine cleavage system H protein: GM3709_258.

Further reactions:
* (R)-Lipoate => Lipoyl-AMP. ATP + (R)-Lipoate <=> Diphosphate + Lipoyl-AMP (R07770, EC 6.3.1.20). Catalysed by lipoate---protein ligase: GM3709_852.
* Octanoic acid => [Lipoyl-carrier protein E2]-N6-octanoyl-L-lysine. ATP + Octanoic acid + Lipoyl-carrier protein E2 <=> [Lipoyl-carrier protein E2]-N6-octanoyl-L-lysine + AMP + Diphosphate (R12429, EC 6.3.1.20). Catalysed by lipoate---protein ligase: GM3709_852.
* (R)-Lipoate => Lipoylprotein. ATP + (R)-Lipoate + Glycine cleavage system H <=> Lipoylprotein + AMP + Diphosphate (R12433, EC 6.3.1.20). Catalysed by lipoate---protein ligase: GM3709_852.
* Dihydrolipoate => Dihydrolipoyl-AMP. ATP + Dihydrolipoate <=> Dihydrolipoyl-AMP + Diphosphate (R12434). Catalysed by lipoate---protein ligase: GM3709_852.
* (R)-Lipoate => Enzyme N6-(lipoyl)lysine. ATP + (R)-Lipoate + Lipoyl-carrier protein E2 <=> Enzyme N6-(lipoyl)lysine + AMP + Diphosphate (R12449, EC 6.3.1.20). Catalysed by lipoate---protein ligase: GM3709_852.

Modules complete in this genome:
* Glycine cleavage system (M00621)
* Pyruvate oxidation, pyruvate => acetyl-CoA (M00307)
* Lipoic acid biosynthesis, plants and bacteria, octanoyl-ACP => dihydrolipoyl-E2/H (M00881)
